Generated by homology with MetaCyc database (JunGeng/Microbiota-D3), a genome-scale metabolic model of Coprobacillus cateniformis: subsystems with one or two reactions (part 2 of 4)

enterobacterial common antigen biosynthesis
- di-trans,octa-cis-undecaprenyl phosphate + UDP-N-acetyl-alpha-D-glucosamine → N-acetyl-alpha-D-glucosaminyldiphospho-ditrans,octacis-undecaprenol + UMP in the system. undecaprenyl-phosphate N-acetylglucosaminyl 1-phosphate transferase;UDP-N-acetylglucosaminemdashundecaprenyl-phosphate N-acetylglucosaminephosphotransferase (EC 2.7.8.33), encoded by HMPREF0273_RS0110600 [WP_008789083.1].

poly(glycerol phosphate) wall teichoic acid biosynthesis
- ditrans,octacis-undecaprenyldiphospho-[(N-acetyl-beta-D-glucosaminyl)-(1,4)-]-N-acetyl-alpha-D-muramoyl-L-alanyl-gamma-D-glutamyl-meso-2,6-diaminopimeloyl-D-alanyl-D-alanine + D-Alanyl-alanyl-poly(glycerolphosphate) + H2O → di-trans,octa-cis-undecaprenyl phosphate + Gro-P-Teichoic-peptidoglycan + 2 H+ + di-trans,octa-cis-undecaprenyl diphosphate in the system. polyisoprenyl-major teichoic acid--peptidoglycan teichoic acid transferase, encoded by HMPREF0273_RS0115035 [WP_008788212.1].
- di-trans,octa-cis-undecaprenyl phosphate + UDP-N-acetyl-alpha-D-glucosamine → N-acetyl-alpha-D-glucosaminyldiphospho-ditrans,octacis-undecaprenol + UMP in the system. undecaprenyl-phosphate N-acetylglucosaminyl 1-phosphate transferase;UDP-N-acetylglucosaminemdashundecaprenyl-phosphate N-acetylglucosaminephosphotransferase (EC 2.7.8.33), encoded by HMPREF0273_RS0110600 [WP_008789083.1].

2-O-alpha-mannosyl-D-glycerate degradation
- 2-O-(6-phospho-alpha-D-mannosyl)-D-glycerate + H2O → D-mannose-6-phosphate + (R)-glycerate in the system. 2-O-(6-phospho-alpha-mannosyl)-D-glycerate hydrolase (EC 3.2.1.170), encoded by mngB [WP_008787186.1] or HMPREF0273_RS0111545 [WP_008789252.1].
- ATP + (R)-glycerate → 2-phospho-D-glycerate + ADP + H+ in the system. glycerate 2-kinase (EC 2.7.1.165), encoded by HMPREF0273_RS0103630 [WP_008790463.1].

D-galactarate degradation I
- NADH-P-OR-NOP + H+ + tartronate semialdehyde → (R)-glycerate + NAD(P)+ in the system. tartronate semialdehyde reductase (EC 1.1.1.60), encoded by WP_117768881.1.
- ATP + (R)-glycerate → 2-phospho-D-glycerate + ADP + H+ in the system. glycerate 2-kinase (EC 2.7.1.165), encoded by HMPREF0273_RS0103630 [WP_008790463.1].

D-glucarate degradation I
- NADH-P-OR-NOP + H+ + tartronate semialdehyde → (R)-glycerate + NAD(P)+ in the system. tartronate semialdehyde reductase (EC 1.1.1.60), encoded by WP_117768881.1.
- ATP + (R)-glycerate → 2-phospho-D-glycerate + ADP + H+ in the system. glycerate 2-kinase (EC 2.7.1.165), encoded by HMPREF0273_RS0103630 [WP_008790463.1].

glycolate and glyoxylate degradation I
- ATP + (R)-glycerate → 2-phospho-D-glycerate + ADP + H+ in the system. glycerate 2-kinase (EC 2.7.1.165), encoded by HMPREF0273_RS0103630 [WP_008790463.1].

tetrahydrofolate salvage from 5,10-methenyltetrahydrofolate
- 5-10-METHENYL-THF-GLU-N + H2O ⇌ FORMYL-THF-GLU-N + H+ in the system. methenyl tetrahydrofolate cyclohydrolase;methenyltetrahydrofolate cyclohydrolase;5,10-methenyltetrahydrofolate 5-hydrolase (decyclizing);5,10-methenyl-tetrahydropteroyl-[gamma-Glu] 5-hydrolase (decyclizing) (EC 3.5.4.9), encoded by folD [WP_008790685.1].
- N1-(5-phospho-beta-D-ribosyl)glycinamide + FORMYL-THF-GLU-N ⇌ N2-formyl-N1-(5-phospho-beta-D-ribosyl)glycinamide + H+ + H4PteGlun in the system. phosphoribosylglycinamide formyltransferase (EC 2.1.2.2), encoded by purN [WP_008788062.1].

3-hydroxypropanoate cycle
- hydrogencarbonate + H+ ⇌ CO2 + H2O in the system. carbonic anhydrase;carbonate dehydratase;beta-carbonic anhydrase (EC 4.2.1.1), encoded by WP_054325614.1. PMID 2433278.
- acetyl-CoA + a [BCCP dimer]-N6-carboxybiotinyl-L-lysine → malonyl-CoA + a [BCCP dimer]-N6-biotinyl-L-lysine in the system. acetyl-CoA carboxyltransferase;acetyl-CoA carboxylase;acetyl-CoA carboxytransferase;acetyl/propionyl-coa carboxylase alpha chain;Biotin carboxylase;acetyl CoA carboxytransferase (EC 2.1.3.15), encoded by accD [WP_008788293.1] or HMPREF0273_RS0115430 [WP_008788294.1].

C4 photosynthetic carbon assimilation cycle, NAD-ME type
- hydrogencarbonate + H+ ⇌ CO2 + H2O in the system. carbonic anhydrase;carbonate dehydratase;beta-carbonic anhydrase (EC 4.2.1.1), encoded by WP_054325614.1. PMID 2433278.

C4 photosynthetic carbon assimilation cycle, NADP-ME type
- hydrogencarbonate + H+ ⇌ CO2 + H2O in the system. carbonic anhydrase;carbonate dehydratase;beta-carbonic anhydrase (EC 4.2.1.1), encoded by WP_054325614.1. PMID 2433278.
- (S)-malate + NADP+ → CO2 + NADPH + pyruvate in the system. malate dehydrogenase (oxaloacetate-decarboxylating) (NADP+) (EC 1.1.1.40), encoded by HMPREF0273_RS0100210 [WP_017143712.1].

C4 photosynthetic carbon assimilation cycle, PEPCK type
- hydrogencarbonate + H+ ⇌ CO2 + H2O in the system. carbonic anhydrase;carbonate dehydratase;beta-carbonic anhydrase (EC 4.2.1.1), encoded by WP_054325614.1. PMID 2433278.
- (S)-malate + NADP+ → CO2 + NADPH + pyruvate in the system. malate dehydrogenase (oxaloacetate-decarboxylating) (NADP+) (EC 1.1.1.40), encoded by HMPREF0273_RS0100210 [WP_017143712.1].

CO2 fixation into oxaloacetate (anaplerotic)
- hydrogencarbonate + H+ ⇌ CO2 + H2O in the system. carbonic anhydrase;carbonate dehydratase;beta-carbonic anhydrase (EC 4.2.1.1), encoded by WP_054325614.1. PMID 2433278.

cyanate degradation
- hydrogencarbonate + H+ ⇌ CO2 + H2O in the system. carbonic anhydrase;carbonate dehydratase;beta-carbonic anhydrase (EC 4.2.1.1), encoded by WP_054325614.1. PMID 2433278.

glyoxylate assimilation
- hydrogencarbonate + H+ ⇌ CO2 + H2O in the system. carbonic anhydrase;carbonate dehydratase;beta-carbonic anhydrase (EC 4.2.1.1), encoded by WP_054325614.1. PMID 2433278.
- acetyl-CoA + a [BCCP dimer]-N6-carboxybiotinyl-L-lysine → malonyl-CoA + a [BCCP dimer]-N6-biotinyl-L-lysine in the system. acetyl-CoA carboxyltransferase;acetyl-CoA carboxylase;acetyl-CoA carboxytransferase;acetyl/propionyl-coa carboxylase alpha chain;Biotin carboxylase;acetyl CoA carboxytransferase (EC 2.1.3.15), encoded by accD [WP_008788293.1] or HMPREF0273_RS0115430 [WP_008788294.1].

O-antigen building blocks biosynthesis (E. coli)
- UDP-alpha-D-galactose ⇌ UDP-alpha-D-galactofuranose in the system. UDP-galactopyranose mutase (EC 5.4.99.9), encoded by WP_117769201.1.

UDP-alpha-D-galactofuranose biosynthesis
- UDP-alpha-D-galactose ⇌ UDP-alpha-D-galactofuranose in the system. UDP-galactopyranose mutase (EC 5.4.99.9), encoded by WP_117769201.1.

mycolyl-arabinogalactan-peptidoglycan complex biosynthesis
- UDP-alpha-D-glucose ⇌ UDP-alpha-D-galactose in the system. UDP-glucose 4-epimerase;UDP-galactose 4-epimerase;UDP-D-glucose/UDP-D-galactose 4-epimerase;UDP-glucose-4-epimerase (EC 5.1.3.2), encoded by galE [WP_008787524.1].
- UDP-alpha-D-galactose ⇌ UDP-alpha-D-galactofuranose in the system. UDP-galactopyranose mutase (EC 5.4.99.9), encoded by WP_117769201.1.

superpathway of UDP-glucose-derived O-antigen building blocks biosynthesis
- UDP-alpha-D-glucose ⇌ UDP-alpha-D-galactose in the system. UDP-glucose 4-epimerase;UDP-galactose 4-epimerase;UDP-D-glucose/UDP-D-galactose 4-epimerase;UDP-glucose-4-epimerase (EC 5.1.3.2), encoded by galE [WP_008787524.1].
- UDP-alpha-D-galactose ⇌ UDP-alpha-D-galactofuranose in the system. UDP-galactopyranose mutase (EC 5.4.99.9), encoded by WP_117769201.1.

protein O-[N-acetyl]-glucosylation
- N-acetyl-D-glucosaminyl-polypeptide + H2O → N-acetyl-alpha-D-glucosamine + Glycoprotein-L-serine-or-L-threonine in the system. [protein]-3-O-(N-acetyl-D-glucosaminyl)-L-serine/L-threonine O-N-acetyl-alpha-D-glucosaminase (EC 3.2.1.169), encoded by HMPREF0273_RS0107450 [WP_008787372.1] or WP_117769127.1.

guanosine nucleotides degradation III
- guanosine + phosphate ⇌ guanine + alpha-D-ribose-1-phosphate in the system. guanosine phosphorylase (EC 2.4.2.15, 2.4.2.1), encoded by HMPREF0273_RS0106425 [WP_008787570.1] or deoD [WP_008790515.1].

D-galactose detoxification
- alpha-D-galactopyranose + ATP ⇌ ADP + alpha-D-galactose 1-phosphate + H+ in the system. galactokinase (EC 2.7.1.6), encoded by WP_054689313.1.
- UDP-alpha-D-glucose ⇌ UDP-alpha-D-galactose in the system. UDP-glucose 4-epimerase;UDP-galactose 4-epimerase;UDP-D-glucose/UDP-D-galactose 4-epimerase;UDP-glucose-4-epimerase (EC 5.1.3.2), encoded by galE [WP_008787524.1].

anaerobic energy metabolism (invertebrates, mitochondrial)
- (S)-malate ⇌ fumarate + H2O in the system. fumarase;fumarate hydratase;fumarase C;fumarase A;fumarase B (EC 4.2.1.2), encoded by HMPREF0273_RS0104000 [WP_008790538.1].
- CoA + NAD+ + pyruvate → acetyl-CoA + CO2 + NADH in the system. pyruvate dehydrogenase, encoded by HMPREF0273_RS0103800 [WP_008790497.1].

pyruvate fermentation to propanoate I
- (S)-malate ⇌ fumarate + H2O in the system. fumarase;fumarate hydratase;fumarase C;fumarase A;fumarase B (EC 4.2.1.2), encoded by HMPREF0273_RS0104000 [WP_008790538.1].

superpathway of glyoxylate cycle and fatty acid degradation
- (S)-malate ⇌ fumarate + H2O in the system. fumarase;fumarate hydratase;fumarase C;fumarase A;fumarase B (EC 4.2.1.2), encoded by HMPREF0273_RS0104000 [WP_008790538.1].

D-serine degradation
- 2-iminopropanoate + H2O → ammonium + pyruvate in the system. 2-iminopropanoate deaminase (EC 3.5.99.10), encoded by HMPREF0273_RS0114540 [WP_008788112.1].

L-cysteine degradation II
- 2-iminopropanoate + H2O → ammonium + pyruvate in the system. 2-iminopropanoate deaminase (EC 3.5.99.10), encoded by HMPREF0273_RS0114540 [WP_008788112.1].

L-serine degradation
- 2-iminopropanoate + H2O → ammonium + pyruvate in the system. 2-iminopropanoate deaminase (EC 3.5.99.10), encoded by HMPREF0273_RS0114540 [WP_008788112.1].

L-tryptophan degradation II (via pyruvate)
- 2-iminopropanoate + H2O → ammonium + pyruvate in the system. 2-iminopropanoate deaminase (EC 3.5.99.10), encoded by HMPREF0273_RS0114540 [WP_008788112.1].

felinine and 3-methyl-3-sulfanylbutan-1-ol biosynthesis
- 2-iminopropanoate + H2O → ammonium + pyruvate in the system. 2-iminopropanoate deaminase (EC 3.5.99.10), encoded by HMPREF0273_RS0114540 [WP_008788112.1].

glutathione-mediated detoxification I
- 2-iminopropanoate + H2O → ammonium + pyruvate in the system. 2-iminopropanoate deaminase (EC 3.5.99.10), encoded by HMPREF0273_RS0114540 [WP_008788112.1].

L-cysteine biosynthesis III (from L-homocysteine)
- 2-iminobutanoate + H+ + H2O → 2-oxobutanoate + ammonium in the system. 2-iminobutanoate deaminase (EC 3.5.99.10), encoded by HMPREF0273_RS0114540 [WP_008788112.1].

L-methionine degradation II
- 2-iminobutanoate + H+ + H2O → 2-oxobutanoate + ammonium in the system. 2-iminobutanoate deaminase (EC 3.5.99.10), encoded by HMPREF0273_RS0114540 [WP_008788112.1].

L-threonine degradation I
- 2-iminobutanoate + H+ + H2O → 2-oxobutanoate + ammonium in the system. 2-iminobutanoate deaminase (EC 3.5.99.10), encoded by HMPREF0273_RS0114540 [WP_008788112.1].
- propanoyl-CoA + phosphate ⇌ CoA + propanoyl phosphate in the system. phosphate propionyltransferase;phosphate propanoyltransferase (EC 2.3.1.222), encoded by pduL [WP_008790532.1]. PMID 17158662.

hypoglycin biosynthesis
- 2-iminobutanoate + H+ + H2O → 2-oxobutanoate + ammonium in the system. 2-iminobutanoate deaminase (EC 3.5.99.10), encoded by HMPREF0273_RS0114540 [WP_008788112.1].

D-sorbitol degradation I
- ATP + beta-D-fructofuranose → ADP + beta-D-fructofuranose 6-phosphate + H+ in the system. fructokinase;ATP:D-fructose 6-phosphotransferase;manno(fructo)kinase (EC 2.7.1.4), encoded by HMPREF0273_RS0114715 [WP_008788148.1].

mannitol cycle
- ATP + beta-D-fructofuranose → ADP + beta-D-fructofuranose 6-phosphate + H+ in the system. fructokinase;ATP:D-fructose 6-phosphotransferase;manno(fructo)kinase (EC 2.7.1.4), encoded by HMPREF0273_RS0114715 [WP_008788148.1].

sucrose degradation VII (sucrose 3-dehydrogenase)
- ATP + beta-D-fructofuranose → ADP + beta-D-fructofuranose 6-phosphate + H+ in the system. fructokinase;ATP:D-fructose 6-phosphotransferase;manno(fructo)kinase (EC 2.7.1.4), encoded by HMPREF0273_RS0114715 [WP_008788148.1].

methyl phomopsenoate biosynthesis
- isopentenyl diphosphate + geranyl diphosphate → (2E,6E)-farnesyl diphosphate + diphosphate in the system. farnesyl diphosphate synthase;omega,E,E-farnesyl diphosphate synthase;farnesyl pyrophosphate synthase (EC 2.5.1.10), encoded by WP_117768899.1.

carbon tetrachloride degradation II
- formate + NADP+ ⇌ CO2 + NADPH in the system. NADP-dependent formate dehydrogenase (EC 1.17.1.10), encoded by WP_117598887.1.

anhydromuropeptides recycling II
- ATP + 1,6-anhydro-N-acetyl-beta-muramate + H2O → ADP + N-acetyl-D-muramate 6-phosphate + H+ in the system. anhydro-N-acetylmuramic acid kinase (EC 2.7.1.170), encoded by anmK [WP_008790826.1].

methylphosphonate degradation II
- 5-phospho-alpha-D-ribose 1,2-cyclic phosphate + H2O → D-ribofuranose 2,5-bisphosphate + H+ in the system. 5-phospho-alpha-D-ribose 1,2-cyclic phosphate 1-phsophohydrolase (EC 3.1.4.57), encoded by HMPREF0273_RS0111845 [WP_008789309.1]. PMID 24147537.
- D-ribofuranose 2,5-bisphosphate + H2O → ribose-5-phosphate + phosphate in the system. D-ribose 2,5-bisphosphate 2-phsophohydrolase (EC 3.1.4.57), encoded by HMPREF0273_RS0111845 [WP_008789309.1]. PMID 24147537.

flavin biosynthesis IV (mammalian)
- ATP + riboflavin → ADP + FMN + H+ in the system. riboflavin kinase (EC 2.7.1.26), encoded by HMPREF0273_RS0100425 [WP_008789522.1].
- ATP + FMN + H+ → FAD + diphosphate in the system. FAD synthetase;FMN adenylyltransferase (EC 2.7.7.2), encoded by HMPREF0273_RS0100425 [WP_008789522.1].

L-alanine biosynthesis III
- L-cysteine + -Cys- → L-alanine + C15812 in the system. cysteine desulfurase;L-cysteine:[protein cysteine] sulfurtransferase, encoded by HMPREF0273_RS0103000 [WP_008790604.1].

molybdenum cofactor biosynthesis
- L-cysteine + -Cys- → L-alanine + C15812 in the system. cysteine desulfurase;L-cysteine:[protein cysteine] sulfurtransferase, encoded by HMPREF0273_RS0103000 [WP_008790604.1].

tRNA-uridine 2-thiolation (cytoplasmic)
- L-cysteine + -Cys- → L-alanine + C15812 in the system. cysteine desulfurase;L-cysteine:[protein cysteine] sulfurtransferase, encoded by HMPREF0273_RS0103000 [WP_008790604.1].

tRNA-uridine 2-thiolation (mammalian mitochondria)
- L-cysteine + -Cys- → L-alanine + C15812 in the system. cysteine desulfurase;L-cysteine:[protein cysteine] sulfurtransferase, encoded by HMPREF0273_RS0103000 [WP_008790604.1].

tRNA-uridine 2-thiolation (thermophilic bacteria)
- L-cysteine + -Cys- → L-alanine + C15812 in the system. cysteine desulfurase;L-cysteine:[protein cysteine] sulfurtransferase, encoded by HMPREF0273_RS0103000 [WP_008790604.1].

thiazole biosynthesis I (facultative anaerobic bacteria)
- L-cysteine + -Cys- → L-alanine + C15812 in the system. cysteine desulfurase;L-cysteine:[protein cysteine] sulfurtransferase, encoded by HMPREF0273_RS0103000 [WP_008790604.1].
- D-glyceraldehyde 3-phosphate + H+ + pyruvate → CO2 + 1-deoxy-D-xylulose 5-phosphate in the system. 1-deoxy-D-xylulose-5-phosphate synthase;1-deoxy-D-xylulose 5-phosphate synthase;1-deoxyxylulose-5-phosphate synthase (EC 2.2.1.7), encoded by HMPREF0273_RS0108205 [WP_008787223.1] or HMPREF0273_RS0100550 [WP_008789545.1] or HMPREF0273_RS0109165 [WP_008790670.1] or WP_054325148.1.

D-allose degradation
- aldehydo-D-allose 6-phosphate ⇌ D-allulose 6-phosphate in the system. allose-6-phosphate isomerase, encoded by rpiB [WP_008788994.1].
- D-allulose 6-phosphate → beta-D-fructofuranose 6-phosphate in the system. D-allulose-6-phosphate 3-epimerase, encoded by HMPREF0273_RS0114390 [WP_008788082.1].

pyridoxal 5'-phosphate biosynthesis I
- D-glyceraldehyde 3-phosphate + H+ + pyruvate → CO2 + 1-deoxy-D-xylulose 5-phosphate in the system. 1-deoxy-D-xylulose-5-phosphate synthase;1-deoxy-D-xylulose 5-phosphate synthase;1-deoxyxylulose-5-phosphate synthase (EC 2.2.1.7), encoded by HMPREF0273_RS0108205 [WP_008787223.1] or HMPREF0273_RS0100550 [WP_008789545.1] or HMPREF0273_RS0109165 [WP_008790670.1] or WP_054325148.1.

DIBOA-glucoside biosynthesis
- (1S,2R)-1-C-(indol-3-yl)glycerol 3-phosphate ⇌ D-glyceraldehyde 3-phosphate + indole in the system. Indole-3-glycerol phosphate lyase;;indoleglycerol phosphate aldolase;indole-3-glycerol phosphate lyase (EC 4.1.2.8), encoded by WP_054325454.1.

nicotinate degradation III
- (2R,3S)-2,3-dimethylmalate ⇌ dimethylmaleate + H2O in the system. dimethylmaleate hydratase (EC 4.2.1.85), encoded by leuD [WP_008790080.1] or leuC [WP_017144092.1].

L-isoleucine biosynthesis II
- (R)-2,3-dihydroxy-3-methylpentanoate → (S)-3-methyl-2-oxopentanoate + H2O in the system. 2,3-dihydroxy-3-methylvalerate hydro-lyase;(R)-2,3-dihydroxy-3-methylpentanoate dehydratase;dihydroxy-acid dehydratase (EC 4.2.1.9), encoded by ilvD [WP_008787252.1] or ilvD [WP_008790078.1].
- 2-oxobutanoate + H+ + pyruvate → (S)-2-aceto-2-hydroxybutanoate + CO2 in the system. (S)-2-aceto-2-hydroxybutanoate synthase;acetohydroxybutanoate synthase;pyruvate:2-oxobutanoate acetaldehydetransferase (decarboxylating) (EC 2.2.1.6), encoded by ilvB [WP_008790077.1] or ilvN [WP_008790083.1] or WP_117769191.1.

L-isoleucine biosynthesis IV
- (R)-2,3-dihydroxy-3-methylpentanoate → (S)-3-methyl-2-oxopentanoate + H2O in the system. 2,3-dihydroxy-3-methylvalerate hydro-lyase;(R)-2,3-dihydroxy-3-methylpentanoate dehydratase;dihydroxy-acid dehydratase (EC 4.2.1.9), encoded by ilvD [WP_008787252.1] or ilvD [WP_008790078.1].
- 2-oxobutanoate + H+ + pyruvate → (S)-2-aceto-2-hydroxybutanoate + CO2 in the system. (S)-2-aceto-2-hydroxybutanoate synthase;acetohydroxybutanoate synthase;pyruvate:2-oxobutanoate acetaldehydetransferase (decarboxylating) (EC 2.2.1.6), encoded by ilvB [WP_008790077.1] or ilvN [WP_008790083.1] or WP_117769191.1.

tetrahydrofolate biosynthesis
- 7,8-dihydropteroate + ATP + L-glutamate → ADP + 7,8-dihydrofolate monoglutamate + H+ + phosphate in the system. dihydrofolate synthetase;folylpolyglutamate synthase (EC 6.3.2.12), encoded by HMPREF0273_RS0101845 [WP_008789798.1] or WP_017144101.1.
- DIHYDROFOLATE-GLU-N + NADPH + H+ → NADP+ + H4PteGlun in the system. dihydrofolate reductase (EC 1.5.1.3), encoded by HMPREF0273_RS0115110 [WP_008788229.1].

phosphatidate metabolism, as a signaling molecule
- ATP + 1,2-Diacyl-sn-glycerol → ADP + 1-acyl-2-hexadecenoyl-sn-glycero-3-phosphate + H+ in the system. diacylglycerol kinase (EC 2.7.1.107), encoded by HMPREF0273_RS0114745 [WP_008788154.1].

guanosine deoxyribonucleotides de novo biosynthesis I
- ATP + dGDP → ADP + dGTP in the system. dGDP kinase (EC 2.7.4.6), encoded by HMPREF0273_RS0113755 [WP_008790798.1].

guanosine deoxyribonucleotides de novo biosynthesis II
- ATP + dGDP → ADP + dGTP in the system. dGDP kinase (EC 2.7.4.6), encoded by HMPREF0273_RS0113755 [WP_008790798.1].

purine deoxyribonucleosides degradation II
- 2'-deoxyinosine + phosphate ⇌ 2-deoxy-alpha-D-ribose 1-phosphate + hypoxanthine in the system. deoxyinosine phosphorylase (EC 2.4.2.1), encoded by deoD [WP_008790515.1].
- 2'-deoxyguanosine + phosphate ⇌ 2-deoxy-alpha-D-ribose 1-phosphate + guanine in the system. deoxyguanosine phosphorylase (EC 2.4.2.1), encoded by deoD [WP_008790515.1].

alginate degradation
- 2-dehydro-3-deoxy-D-gluconate + ATP → 2-dehydro-3-deoxy-D-gluconate 6-phosphate + ADP + H+ in the system. 2-keto-3-deoxygluconate kinase;2-dehydro-3-deoxygluconokinase;2-keto-3-deoxy-gluconate kinase;2-dehydro-3-deoxy-D-gluconate kinase;2-dehydro-3-deoxygluconate kinase (EC 2.7.1.178, 2.7.1.45), encoded by HMPREF0273_RS0108330 [WP_008787198.1] or WP_008787255.1 or WP_008787555.1.

N6-L-threonylcarbamoyladenosine37-modified tRNA biosynthesis
- (L-threonylcarbamoyl)adenylate + 16S -rRNA adenine → AMP + N6-L-threonylcarbamoyladenine37-tRNAs in the system. N6-L-threonylcarbamoyladenine synthase (EC 2.3.1.234), encoded by tsaD [WP_008787942.1].

dTDP-D-beta-fucofuranose biosynthesis
- dTDP-alpha-D-fucopyranose ⇌ dTDP-D-beta-fucofuranose in the system. dTDP-fucopyranose mutase (EC 5.4.99.59), encoded by WP_008788160.1. PMID 19019146.

pyrimidine ribonucleosides degradation
- cytidine + H+ + H2O → ammonium + uridine in the system. cytidine deaminase (EC 3.5.4.5), encoded by WP_117769087.1.
- phosphate + uridine ⇌ alpha-D-ribose-1-phosphate + uracil in the system. uridine phosphorylase (EC 2.4.2.2, 2.4.2.3), encoded by HMPREF0273_RS0104955 [WP_008787849.1].

pyrimidine ribonucleosides salvage II
- cytidine + H+ + H2O → ammonium + uridine in the system. cytidine deaminase (EC 3.5.4.5), encoded by WP_117769087.1.

cyclohexanol degradation
- cyclohexanol + NAD+ → cyclohexanone + NADH + H+ in the system. cyclohexanol dehydrogenase (EC 1.1.1.245), encoded by HMPREF0273_RS0112445 [WP_008789408.1].

UTP and CTP dephosphorylation I
- ATP + L-glutamine + UTP + H2O → ADP + CTP + L-glutamate + 2 H+ + phosphate in the system. CTP synthetase;CTP synthase (EC 6.3.4.2), encoded by HMPREF0273_RS0111360 [WP_008789216.1].

UTP and CTP dephosphorylation II
- ATP + L-glutamine + UTP + H2O → ADP + CTP + L-glutamate + 2 H+ + phosphate in the system. CTP synthetase;CTP synthase (EC 6.3.4.2), encoded by HMPREF0273_RS0111360 [WP_008789216.1].

L-phenylalanine biosynthesis I
- chorismate ⇌ prephenate in the system. chorismate mutase (EC 5.4.99.5), encoded by pheA [WP_008788224.1].
- prephenate + H+ ⇌ CO2 + 3-phenyl-2-oxopropanoate + H2O in the system. prephenate dehydratase (EC 4.2.1.51), encoded by pheA [WP_008788224.1].

L-phenylalanine biosynthesis II
- chorismate ⇌ prephenate in the system. chorismate mutase (EC 5.4.99.5), encoded by pheA [WP_008788224.1].

L-tyrosine biosynthesis I
- chorismate ⇌ prephenate in the system. chorismate mutase (EC 5.4.99.5), encoded by pheA [WP_008788224.1].

L-tyrosine biosynthesis II
- chorismate ⇌ prephenate in the system. chorismate mutase (EC 5.4.99.5), encoded by pheA [WP_008788224.1].

L-tyrosine biosynthesis III
- chorismate ⇌ prephenate in the system. chorismate mutase (EC 5.4.99.5), encoded by pheA [WP_008788224.1].

bacilysin biosynthesis
- chorismate ⇌ prephenate in the system. chorismate mutase (EC 5.4.99.5), encoded by pheA [WP_008788224.1].

salinosporamide A biosynthesis
- chorismate ⇌ prephenate in the system. chorismate mutase (EC 5.4.99.5), encoded by pheA [WP_008788224.1].
- 5-chloro-5-deoxyribose 1-phosphate + H2O → 5-chloro-5-deoxy-D-ribose + phosphate in the system. 5-chloro-5-deoxyribose 1 phosphate phosphatase, encoded by HMPREF0273_RS0118265 [WP_008788842.1]. PMID 19590008.

glycocholate metabolism (bacteria)
- glycocholate + H2O → cholate + glycine in the system. glycocholate hydrolase (EC 3.5.1.24), encoded by WP_008790863.1.

CMP phosphorylation
- ATP + CMP ⇌ ADP + CDP in the system. CMP kinase;cytidine monophosphate kinase (EC 2.7.4.14, 2.7.4.25), encoded by WP_117769183.1.
- ATP + CDP → ADP + CTP in the system. CDP kinase (EC 2.7.4.6), encoded by HMPREF0273_RS0113755 [WP_008790798.1].

tunicamycin biosynthesis
- UTP + H2O → diphosphate + H+ + UMP in the system. UTP diphosphatase;UTP pyrophosphatase (EC 3.6.1.9), encoded by WP_054688632.1. PMID 12218018.

cardiolipin biosynthesis I
- 2 L-1-PHOSPHATIDYL-GLYCEROL → CARDIOLIPIN + glycerol in the system. cardiolipin synthase, encoded by cls [WP_008787592.1].
- CDP-DAG + sn-glycerol 3-phosphate → CMP + 1-(3-sn-phosphatidyl)-sn-glycerol 3-phosphate + H+ in the system. CDP-diacylglycerol glycerol-3-phosphate 3-phosphatidyltransferase;phosphatidylglycerophosphate synthase;CDP-diacylglycerol--glycerol-3-phosphate 3-phosphatidyltransferase;phosphatidylglycerolphosphate synthase (EC 2.7.8.5), encoded by pgsA [WP_008788838.1].

3-dehydroquinate biosynthesis II (archaea)
- ATP + L-aspartate → ADP + L-aspartyl-4-phosphate in the system. aspartate kinase;aspartokinase (EC 2.7.2.4), encoded by HMPREF0273_RS0107425 [WP_008787376.1] or HMPREF0273_RS0117985 [WP_008788784.1].
- L-aspartate 4-semialdehyde + NADP+ + phosphate ⇌ L-aspartyl-4-phosphate + NADPH + H+ in the system. aspartate semialdehyde dehydrogenase;aspartate-beta-semialdehyde dehydrogenase;aspartate-semialdehyde dehydrogenase (EC 1.2.1.11), encoded by HMPREF0273_RS0107430 [WP_008787375.1].

L-homoserine biosynthesis
- ATP + L-aspartate → ADP + L-aspartyl-4-phosphate in the system. aspartate kinase;aspartokinase (EC 2.7.2.4), encoded by HMPREF0273_RS0107425 [WP_008787376.1] or HMPREF0273_RS0117985 [WP_008788784.1].
- L-aspartate 4-semialdehyde + NADP+ + phosphate ⇌ L-aspartyl-4-phosphate + NADPH + H+ in the system. aspartate semialdehyde dehydrogenase;aspartate-beta-semialdehyde dehydrogenase;aspartate-semialdehyde dehydrogenase (EC 1.2.1.11), encoded by HMPREF0273_RS0107430 [WP_008787375.1].

ectoine biosynthesis
- ATP + L-aspartate → ADP + L-aspartyl-4-phosphate in the system. aspartate kinase;aspartokinase (EC 2.7.2.4), encoded by HMPREF0273_RS0107425 [WP_008787376.1] or HMPREF0273_RS0117985 [WP_008788784.1].
- L-aspartate 4-semialdehyde + NADP+ + phosphate ⇌ L-aspartyl-4-phosphate + NADPH + H+ in the system. aspartate semialdehyde dehydrogenase;aspartate-beta-semialdehyde dehydrogenase;aspartate-semialdehyde dehydrogenase (EC 1.2.1.11), encoded by HMPREF0273_RS0107430 [WP_008787375.1].

grixazone biosynthesis
- ATP + L-aspartate → ADP + L-aspartyl-4-phosphate in the system. aspartate kinase;aspartokinase (EC 2.7.2.4), encoded by HMPREF0273_RS0107425 [WP_008787376.1] or HMPREF0273_RS0117985 [WP_008788784.1].
- L-aspartate 4-semialdehyde + NADP+ + phosphate ⇌ L-aspartyl-4-phosphate + NADPH + H+ in the system. aspartate semialdehyde dehydrogenase;aspartate-beta-semialdehyde dehydrogenase;aspartate-semialdehyde dehydrogenase (EC 1.2.1.11), encoded by HMPREF0273_RS0107430 [WP_008787375.1].

norspermidine biosynthesis
- ATP + L-aspartate → ADP + L-aspartyl-4-phosphate in the system. aspartate kinase;aspartokinase (EC 2.7.2.4), encoded by HMPREF0273_RS0107425 [WP_008787376.1] or HMPREF0273_RS0117985 [WP_008788784.1].
- L-aspartate 4-semialdehyde + NADP+ + phosphate ⇌ L-aspartyl-4-phosphate + NADPH + H+ in the system. aspartate semialdehyde dehydrogenase;aspartate-beta-semialdehyde dehydrogenase;aspartate-semialdehyde dehydrogenase (EC 1.2.1.11), encoded by HMPREF0273_RS0107430 [WP_008787375.1].

spermidine biosynthesis II
- ATP + L-aspartate → ADP + L-aspartyl-4-phosphate in the system. aspartate kinase;aspartokinase (EC 2.7.2.4), encoded by HMPREF0273_RS0107425 [WP_008787376.1] or HMPREF0273_RS0117985 [WP_008788784.1].
- L-aspartate 4-semialdehyde + NADP+ + phosphate ⇌ L-aspartyl-4-phosphate + NADPH + H+ in the system. aspartate semialdehyde dehydrogenase;aspartate-beta-semialdehyde dehydrogenase;aspartate-semialdehyde dehydrogenase (EC 1.2.1.11), encoded by HMPREF0273_RS0107430 [WP_008787375.1].

L-asparagine degradation I
- L-asparagine + H2O → ammonium + L-aspartate in the system. L-asparaginase (EC 3.5.1.38, 3.5.1.1), encoded by HMPREF0273_RS0105805 [WP_008787686.1].

L-asparagine degradation III (mammalian)
- L-asparagine + H2O → ammonium + L-aspartate in the system. L-asparaginase (EC 3.5.1.38, 3.5.1.1), encoded by HMPREF0273_RS0105805 [WP_008787686.1].
- N4-(beta-N-acetyl-D-glucosaminyl)-L-asparagine + H2O → L-aspartate + N-acetyl-beta-glucosaminylamine + H+ in the system. L-asparaginase (EC 3.5.1.26), encoded by HMPREF0273_RS0114645 [WP_008788133.1].

superpathway of L-aspartate and L-asparagine biosynthesis
- L-asparagine + H2O → ammonium + L-aspartate in the system. L-asparaginase (EC 3.5.1.38, 3.5.1.1), encoded by HMPREF0273_RS0105805 [WP_008787686.1].

L-asparagine biosynthesis II
- ammonium + ATP + L-aspartate → AMP + L-asparagine + diphosphate + H+ in the system. L-aspartate:ammonia ligase (AMP-forming);asparagine synthetase (EC 6.3.1.1), encoded by asnA [WP_008787177.1].

nitric oxide biosynthesis II (mammals)
- ATP + L-aspartate + L-citrulline → AMP + L-arginino-succinate + diphosphate + H+ in the system. arginosuccinate synthetase;argininosuccinate synthase (EC 6.3.4.5), encoded by HMPREF0273_RS0111075 [WP_008789168.1].
- L-arginino-succinate ⇌ L-arginine + fumarate in the system. argininosuccinate lyase;argininosuccinase (EC 4.3.2.1), encoded by argH [WP_008789169.1].

4-hydroxy-2(1H)-quinolone biosynthesis
- chorismate + L-glutamine ⇌ anthranilate + L-glutamate + H+ + pyruvate in the system. anthranilate synthase (EC 4.1.3.27), encoded by trpE [WP_008789149.1] or HMPREF0273_RS0110980 [WP_008789150.1] or trpD [WP_008789151.1].

acridone alkaloid biosynthesis
- chorismate + L-glutamine ⇌ anthranilate + L-glutamate + H+ + pyruvate in the system. anthranilate synthase (EC 4.1.3.27), encoded by trpE [WP_008789149.1] or HMPREF0273_RS0110980 [WP_008789150.1] or trpD [WP_008789151.1].

allantoin degradation to ureidoglycolate II (ammonia producing)
- allantoate + 2 H+ + H2O → ammonium + CO2 + (S)-ureidoglycine in the system. allantoate amidohydrolase (EC 3.5.3.9), encoded by WP_054325674.1.

staphyloxanthin biosynthesis
- 4,4'-diaponeurosporenal + NAD+ + H2O → 4,4'-diaponeurosporenoate + NADH + 2 H+ in the system. 4,4'-diaponeurosporenal dehydrogenase, encoded by HMPREF0273_RS0110080 [WP_083806996.1].

trehalose degradation VI (periplasmic)
- alpha-D-glucopyranose ⇌ beta-D-glucopyranose in the system. aldose 1-epimerase (EC 5.1.3.3), encoded by HMPREF0273_RS0113335 [WP_008790026.1].

acetaldehyde biosynthesis I
- ethanol + NAD+ ⇌ acetaldehyde + NADH + H+ in the system. alcohol dehydrogenase;ethanol dehydrogenase;NAD-dependent alcohol dehydrogenase;ethanol:NAD+ oxidoreductase (EC 1.1.1.1), encoded by adhE [WP_008790054.1].

chitin degradation to ethanol
- ethanol + NAD+ ⇌ acetaldehyde + NADH + H+ in the system. alcohol dehydrogenase;ethanol dehydrogenase;NAD-dependent alcohol dehydrogenase;ethanol:NAD+ oxidoreductase (EC 1.1.1.1), encoded by adhE [WP_008790054.1].

ethanol degradation I
- ethanol + NAD+ ⇌ acetaldehyde + NADH + H+ in the system. alcohol dehydrogenase;ethanol dehydrogenase;NAD-dependent alcohol dehydrogenase;ethanol:NAD+ oxidoreductase (EC 1.1.1.1), encoded by adhE [WP_008790054.1].
- acetaldehyde + CoA + NAD+ ⇌ acetyl-CoA + NADH + H+ in the system. acetaldehyde dehydrogenase (acylating);acetaldehyde dehydrogenase (acetylating);acylating aldehyde dehydrogenase (EC 1.2.1.10), encoded by adhE [WP_008790054.1].

ethanol degradation II
- ethanol + NAD+ ⇌ acetaldehyde + NADH + H+ in the system. alcohol dehydrogenase;ethanol dehydrogenase;NAD-dependent alcohol dehydrogenase;ethanol:NAD+ oxidoreductase (EC 1.1.1.1), encoded by adhE [WP_008790054.1].

pyruvate fermentation to ethanol I
- ethanol + NAD+ ⇌ acetaldehyde + NADH + H+ in the system. alcohol dehydrogenase;ethanol dehydrogenase;NAD-dependent alcohol dehydrogenase;ethanol:NAD+ oxidoreductase (EC 1.1.1.1), encoded by adhE [WP_008790054.1].
- acetaldehyde + CoA + NAD+ ⇌ acetyl-CoA + NADH + H+ in the system. acetaldehyde dehydrogenase (acylating);acetaldehyde dehydrogenase (acetylating);acylating aldehyde dehydrogenase (EC 1.2.1.10), encoded by adhE [WP_008790054.1].